Phosphatidylethanolamine Biosynthesis PE(24:0/20:5(5Z,8Z,11Z,14Z,17Z)) (PW152574)

Organism: Bos taurus
Category: Metabolic
Propagated by homology from PW016729

Summary:
Phosphatidylethanolamines (PE) are a class of phospholipids that incorporate a phosphoric acid headgroup into a diacylglycerol backbone. They are the second most abundant phospholipid in eukaryotic cell membranes, and contrary to phosphatidylcholine, it is concentrated with phosphatidylserine in the cell membrane's inner leaflet. In Homo sapiens, there exist two phosphatidylethanolamine biosynthesis pathways. In the visualization, all enzymes that are dark green in colour are membrane-localized. The first pathway synthesizes phosphatidylethanolamine from ethanolamine via the Kennedy pathway. First, the cytosol-localized enzyme choline/ethanolamine kinase catalyzes the conversion of choline into phosphocholine. Second, choline-phosphate cytidylyltransferase, localized to the endoplasmic reticulum membrane, catalyzes the conversion of phosphocholine to CDP-choline. Last, choline/ethanolaminephosphotransferase catalyzes phosphatidylcholine biosynthesis from CDP-choline. It requires either magnesium or manganese ions as cofactors. Phosphatidylethanolamine is also synthesized from phosphatidylserine at the mitochondrial inner membrane by phosphatidylserine decarboxylase. Phosphatidylserine, itself, is synthesized using a base-exchange reaction with phosphatidylcholine. This reaction is catalyzed by phosphatidylserine synthase which is located in the endoplasmic reticulum membrane.

Proteins:
Ethanolamine-phosphate cytidylyltransferase (PCYT2, Q5EA75)

Metabolites:
Adenosine diphosphate; Adenosine triphosphate; Carbon dioxide; CDP-ethanolamine; Choline; Cytidine monophosphate; Cytidine triphosphate; DG(24:0/20:5(5Z,8Z,11Z,14Z,17Z)/0:0); Ethanolamine; Hydrogen Ion; L-Serine; O-Phosphoethanolamine; PC(24:0/20:5(5Z,8Z,11Z,14Z,17Z)); PE(24:0/20:5(5Z,8Z,11Z,14Z,17Z)); Phosphatidylcholine; PS(24:0/20:5(5Z,8Z,11Z,14Z,17Z)); Pyrophosphate

Reactions among these elements:
1. Ethanolamine + Adenosine triphosphate => O-Phosphoethanolamine + Adenosine diphosphate + Hydrogen Ion; enzyme: Choline/ethanolamine kinase
2. Cytidine triphosphate + O-Phosphoethanolamine => Pyrophosphate + CDP-ethanolamine; enzyme: Ethanolamine-phosphate cytidylyltransferase (PCYT2)
3. CDP-ethanolamine + DG(24:0/20:5(5Z,8Z,11Z,14Z,17Z)/0:0) => Cytidine monophosphate + PE(24:0/20:5(5Z,8Z,11Z,14Z,17Z)); enzyme: Choline/ethanolaminephosphotransferase
4. PC(24:0/20:5(5Z,8Z,11Z,14Z,17Z)) + L-Serine => Choline + PS(24:0/20:5(5Z,8Z,11Z,14Z,17Z)); enzyme: Phosphatidylserine synthase
5. PS(24:0/20:5(5Z,8Z,11Z,14Z,17Z)) => PE(24:0/20:5(5Z,8Z,11Z,14Z,17Z)) + Carbon dioxide; enzyme: Phosphatidylserine decarboxylase